One subsystem of Clostridium_sp_L2_50_kbase_refined (hzauzqy/Exogenous-Nutrients), a genome-scale metabolic model of an organism or community that the file does not name: 4 reactions and 5 genes.

1. 2-iminoacetate synthase
   S-Adenosyl-L-methionine + NADPH + L-tyrosine ⇌ 5-Deoxyadenosine + H+ + Iminoglycine + L-methionine + NADP+ + p-Cresol  (cytosol)
   Genes: Clostridium_sp._L2-50.fna_assembly.RAST.CDS.2722

2. prephenate dehydrogenase, EC 1.3.1.12
   NAD+ + Prephenate → 3-(4-hydroxyphenyl)pyruvate + CO2 + NADH  (cytosol)
   Genes: Clostridium_sp._L2-50.fna_assembly.RAST.CDS.1387 or Clostridium_sp._L2-50.fna_assembly.RAST.CDS.1388

3. Tyrosine Transaminase, EC 2.6.1.1, 2.6.1.5, 2.6.1.57
   2-Oxoglutarate + L-tyrosine ⇌ 3-(4-hydroxyphenyl)pyruvate + L-glutamate  (cytosol)
   Genes: Clostridium_sp._L2-50.fna_assembly.RAST.CDS.461 or Clostridium_sp._L2-50.fna_assembly.RAST.CDS.461 or Clostridium_sp._L2-50.fna_assembly.RAST.CDS.1279 or Clostridium_sp._L2-50.fna_assembly.RAST.CDS.461

4. PrephenateNADP+ oxidoreductase(decarboxylating), EC 1.3.1.13
   NADP+ + Prephenate → 3-(4-hydroxyphenyl)pyruvate + CO2 + NADPH  (cytosol)
   Genes: Clostridium_sp._L2-50.fna_assembly.RAST.CDS.1388

Genes: Clostridium_sp._L2-50.fna_assembly.RAST.CDS.2722, Clostridium_sp._L2-50.fna_assembly.RAST.CDS.1387, Clostridium_sp._L2-50.fna_assembly.RAST.CDS.1388, Clostridium_sp._L2-50.fna_assembly.RAST.CDS.461, Clostridium_sp._L2-50.fna_assembly.RAST.CDS.1279

Subsystem: Tyrosine metabolism